pyruvate fermentation to hexanol (engineered) in an organism or community that the file does not name
Subsystem of output_orthofinder_from_UTI89 (PaulineGHG/aucomana), a genome-scale metabolic model of an organism or community that the file does not name. It holds 5 reactions and 7 genes.

1. putative electron transport protein YccM (PYRUFLAVREDUCT-RXN)
   2 an oxidized ferredoxin [iron-sulfur] cluster + pyruvate + coenzyme A <=> acetyl-CoA + CO2 + 2 a reduced ferredoxin [iron-sulfur] cluster + H+  (cytosol)
   Genes: ECIAI1_1034

2. acetyl-CoA acetyltransferase (ACETYL-COA-ACETYLTRANSFER-RXN)
   2 acetyl-CoA <=> coenzyme A + acetoacetyl-CoA  (cytosol)
   Genes: (ECIAI1_4038) or (ECIAI1_2419) or (ECIAI1_1489 and ECIAI1_2954)

3. putative enzyme (RXN-11662)
   (S)-3-hydroxybutanoyl-CoA + NAD+ <=> acetoacetyl-CoA + NADH + H+  (cytosol)
   Genes: (ECIAI1_2418) or (ECIAI1_4039)

4. acetyl-CoA acetyltransferase (RXN-12565)
   butanoyl-CoA + acetyl-CoA <=> 3-oxohexanoyl-CoA + coenzyme A  (cytosol)
   Genes: (ECIAI1_4038) or (ECIAI1_2419) or (ECIAI1_1489 and ECIAI1_2954)

5. putative enzyme (RXN-12570)
   (S)-3-hydroxyhexanoyl-CoA + NAD+ <=> 3-oxohexanoyl-CoA + NADH + H+  (cytosol)
   Genes: (ECIAI1_2418) or (ECIAI1_4039)